One subsystem of Path2Models BMID000000142167, a genome-scale metabolic model of Crinalium epipsammum PCC 9333: 1 reaction and 1 gene.
The model assigns no subsystems; reactions are grouped by the KEGG pathway of their KEGG reaction, so a group may be only a fragment of its pathway. Arrows are two-way because the pipeline did not curate directions.

reaction | equation | compartment | EC | gene rule | PMID
Acetyl-CoA:acetyl-CoA C-acetyltransferase | CoA + acetoacetyl-CoA(4-) <=> 2 acetyl-CoA(4-) | intracellular | 2.3.1.16, 2.3.1.9 | Cri9333_1485 | -

Subsystem: Lysine degradation